Model Exported from COBRA Toolbox (emilpaulitz/PCM): Tyrosine metabolism
Organism: an organism or community that the file does not name
7 reactions and 17 genes.

1. 1,2-benzenediol:oxygen oxidoreductase, EC 1.10.3.1, 1.14.18.1
   O2, oxygen + 2 L-Tyrosine => 2 3,4-Dihydroxy-L-phenylalanine  (chloroplast)
   Genes: T459_01178 or T459_05687 or T459_06784

2. 3,4-dihydroxy-L-phenylalanine:oxygen oxidoreductase, EC 1.10.3.1, 1.14.18.1
   O2, oxygen + 2 3,4-Dihydroxy-L-phenylalanine => 2 H2O, water + 2 Dopaquinone  (chloroplast)
   Genes: T459_01178 or T459_05687 or T459_06784

3. L-Tyrosine,L-dopa:oxygen oxidoreductase, EC 1.10.3.1, 1.14.18.1
   O2, oxygen + L-Tyrosine <=> H2O, water + Dopaquinone  (chloroplast)
   Genes: T459_01178 or T459_05687 or T459_06784

4. succinate-semialdehyde:NAD+ oxidoreductase, EC 1.2.1.16, 1.2.1.24
   H2O, water + NAD+ + Succinate semialdehyde => NADH + H+, proton + Succinate  (chloroplast)
   Genes: Potri.016G102000 or Potri.010G174000 or Potri.008G081900
   Note: Evidence and GPR from Uniprot or BRENDA

5. 4-hydroxyphenylethanol:NAD+ oxidoreductase, EC 1.1.1.90
   NADH + H+, proton + 4-Hydroxyphenylacetaldehyde => NAD+ + 4-Hydroxyphenylethanol  (chloroplast)
   Genes: lcl_AYRZ02000006.1_prot_PHT79731.1_2157
   Note: Evidence and GPR from Uniprot or BRENDA

6. 4-fumarylacetoacetate fumarylhydrolase, EC 3.7.1.2
   2 H+, proton + Fumarate + Acetoacetate => H2O, water + 4-Fumarylacetoacetate  (chloroplast)
   Genes: GRMZM2G177937_T02.CDS or GRMZM2G177937_T01.CDS or GRMZM2G177937_T03.CDS or GRMZM2G088305_T01.CDS or GRMZM2G029566_T02.CDS or GRMZM2G093359_T02.CDS or GRMZM2G029566_T01.CDS or GRMZM2G093359_T01.CDS or GRMZM2G029566_T03.CDS
   Note: Evidence and GPR from Uniprot or BRENDA

7. rxn02771, EC 2.1.1.-
   S-Adenosylmethionine + N-Methyltyramine => Adenosylhomocysteine + H+, proton + Hordenine  (chloroplast)
   Genes: lcl_AYRZ02000010.1_prot_PHT71251.1_1753
   Note: Imported from aragem model, gpr from Uniprot